Limonene and pinene degradation in Rickettsia prowazekii str. NMRC Madrid E
Subsystem of 1290427.3 (emmamglass/PATHGENN), a genome-scale metabolic model of Rickettsia prowazekii str. NMRC Madrid E. It holds 3 reactions and 2 genes.
The model file names no subsystems; reactions are grouped by the subsystem or pathway that their identifiers have in BiGG, VMH, KEGG or MetaCyc, so a group may be only a fragment of its pathway.
Identifiers like rpn:H374_5070 are KEGG genes, often of other species, which seem to stand in for this genome's matching genes.

- trans-2-Methyl-5-isopropylhexa-2,5-dienoyl-CoA + H2O <-> 3-Hydroxy-2,6-dimethyl-5-methylene-heptanoyl-CoA in the cytosol. trans-2-Methyl-5-isopropylhexa-2,5-dienoyl-CoA hydro-lyase (EC 4.2.1.17), encoded by rpn:H374_5070.
- cis-2-Methyl-5-isopropylhexa-2,5-dienoyl-CoA + H2O <-> 3-Hydroxy-2,6-dimethyl-5-methylene-heptanoyl-CoA in the cytosol. cis-2-Methyl-5-isopropylhexa-2,5-dienoyl-CoA hydro-lyase (EC 4.2.1.17), encoded by rpn:H374_5070.
- Perillyl alcohol + NAD <-> Perillaldehyde + NADH + H+ in the cytosol. Perillyl-alcohol:NAD+ oxidoreductase (EC 1.1.1.144), encoded by ag:AAC25032.